Butanoate Metabolism in Homo sapiens
Subsystem of Recon1 (opencobra/cobratoolbox), a genome-scale metabolic model of Homo sapiens. It holds 3 reactions and 9 genes.

1. Acyl-CoA dehydrogenase (butanoyl-CoA), mitochondrial (ACOAD1fm), EC 1.3.3.6, 1.3.8.1, 1.3.8.7
   FAD + Butanoyl-CoA → FADH2 + Crotonoyl-CoA  (mitochondrion)
   Genes: (ACAD10) or (ACADSB) or (ACADS) or (ACADM) or (ACAD11) or (ACAD8) or (ACAD9)

2. 3-hydroxybutyryl-CoA dehydratase, mitochondrial (3HBCDm), EC 4.2.1.55
   H2O + Crotonoyl-CoA ⇌ (R)-3-Hydroxybutanoyl-CoA  (mitochondrion)
   Genes: ECHDC2

3. 3-Hydroxybutanoate:NAD+ oxidoreductase, mitochondria (BDHm), EC 1.1.1.30
   NAD+ + (R)-3-hydroxybutyrate ⇌ H+ + NADH + acetoacetate  (mitochondrion)
   Genes: (BDH1) or (BDH1) or (BDH1)

Genes: ACAD10, ACADSB, ACADS, ACADM, ACAD11, ACAD8, ACAD9, BDH1, ECHDC2